AGORA2 Exiguobacterium nov ERR2221364: Thiamine metabolism
Organism: Exiguobacterium nov ERR2221364
9 reactions and 11 genes.

- Glycine + O2 -> Hydrogen peroxide + Iminoglycine in the cytosol. Glycine oxidase (EC 1.4.3.19), encoded by ERR2221364.contigs.RAST.CDS.2151.
- Glycine + Water + O2 -> glyoxylate + Hydrogen peroxide + Ammonium in the cytosol. Glycine oxidase (EC 1.4.3.19, 1.4.3.3), encoded by ERR2221364.contigs.RAST.CDS.2151.
- ATP + L-cysteine + 1-deoxy-D-xylulose 5-phosphate + L-tyrosine -> 4-Hydroxy-benzyl alcohol + 4-Methyl-5-(2-phosphoethyl)-thiazole + L-alanine + AMP + Carbon dioxide + Water + proton + Diphosphate in the cytosol. thiazole phosphate synthesis, encoded by ERR2221364.contigs.RAST.CDS.2150 and ERR2221364.contigs.RAST.CDS.2148 and ERR2221364.contigs.RAST.CDS.2149 and unknown genes and (ERR2221364.contigs.RAST.CDS.2928 or ERR2221364.contigs.RAST.CDS.2952).
- 2-Methyl-4-amino-5-hydroxymethylpyrimidine diphosphate + 4-Methyl-5-(2-phosphoethyl)-thiazole + proton -> Diphosphate + Thiamin monophosphate in the cytosol. thiamine-phosphate diphosphorylase (EC 2.5.1.3), encoded by ERR2221364.contigs.RAST.CDS.2520.
- ATP + Thiamin -> AMP + proton + Thiamine diphosphate in the cytosol. Thiamin Pyrophosphokinase (Ec 2.7.6.2), encoded by ERR2221364.contigs.RAST.CDS.3112.
- Water + Thiamin -> 4-Amino-5-hydroxymethyl-2-methylpyrimidine + 4-Methyl-5-(2-hydroxyethyl)-thiazole + proton in the cytosol. thiaminase (EC 3.5.99.2), encoded by ERR2221364.contigs.RAST.CDS.935.
- 4-Amino-5-hydroxymethyl-2-methylpyrimidine + ATP -> 4-Amino-2-methyl-5-phosphomethylpyrimidine + ADP + proton in the cytosol. hydroxymethylpyrimidine kinase (ATP) (EC 2.7.1.49), encoded by ERR2221364.contigs.RAST.CDS.2522.
- 4-Amino-2-methyl-5-phosphomethylpyrimidine + ATP -> 2-Methyl-4-amino-5-hydroxymethylpyrimidine diphosphate + ADP in the cytosol. phosphomethylpyrimidine kinase (EC 2.7.4.7), encoded by ERR2221364.contigs.RAST.CDS.2522.
- 4-Methyl-5-(2-hydroxyethyl)-thiazole + ATP -> 4-Methyl-5-(2-phosphoethyl)-thiazole + ADP + proton in the cytosol. hydroxyethylthiazole kinase (EC 2.7.1.50), encoded by ERR2221364.contigs.RAST.CDS.2521.